Phenylalanine, tyrosine and tryptophan biosynthesis in an organism or community that the file does not name
Subsystem of HOT1A3_Union_nogap_model_SEED_model (wosnat/HOT1A3-model), a genome-scale metabolic model of an organism or community that the file does not name. It holds 20 reactions and 22 genes.
The model file names no subsystems; reactions are grouped by the subsystem or pathway that their identifiers have in BiGG, VMH, KEGG or MetaCyc, so a group may be only a fragment of its pathway.

- ATP + Shikimate → ADP + H+ + 3-phosphoshikimate in the cytosol_0. ATP:shikimate 3-phosphotransferase (EC 2.7.1.71), encoded by ACZ81_RS01960 or ACZ81_RS09545.
- Phosphoenolpyruvate + 3-phosphoshikimate ⇌ Phosphate + 5-O--1-Carboxyvinyl-3-phosphoshikimate in the cytosol_0. Phosphoenolpyruvate 3 phosphoshikimate 5 O 1 carboxyvinyl transferase (EC 2.5.1.19), encoded by ACZ81_RS10680.
- 5-O--1-Carboxyvinyl-3-phosphoshikimate → Phosphate + Chorismate in the cytosol_0. 5 O 1 Carboxyvinyl 3 phosphoshikimate phosphate lyase chorismate forming (EC 4.2.3.5), encoded by ACZ81_RS05865.
- L-Glutamine + Chorismate → Pyruvate + L-Glutamate + H+ + Anthranilate in the cytosol_0. Chorismate pyruvate-lyase (amino-accepting) (EC 4.1.3.27), encoded by ACZ81_RS06905 or ACZ81_RS06915 or ACZ81_RS01915 or ACZ81_RS06910 or ACZ81_RS15290.
- Anthranilate + PRPP → PPi + H+ + N-5-phosphoribosyl-anthranilate in the cytosol_0. N 5 Phospho D ribosylanthranilate pyrophosphate phosphoribosyl transferase (EC 2.4.2.18), encoded by ACZ81_RS06905 or ACZ81_RS01915 or ACZ81_RS06910 or ACZ81_RS03130.
- N-5-phosphoribosyl-anthranilate ⇌ 1-(2-carboxyphenylamino)-1-deoxyribulose 5-phosphate in the cytosol_0. N-(5-Phospho-beta-D-ribosyl)anthranilate ketol-isomerase (EC 5.3.1.24), encoded by ACZ81_RS06900.
- H+ + 1-(2-carboxyphenylamino)-1-deoxyribulose 5-phosphate → H2O + CO2 + Indoleglycerol phosphate in the cytosol_0. 1 2 Carboxyphenylamino 1 deoxy D ribulose 5 phosphate carboxy lyasecyclizing (EC 4.1.1.48), encoded by ACZ81_RS06900.
- Indoleglycerol phosphate ⇌ Glyceraldehyde3-phosphate + indol in the cytosol_0. 1S 2R 1 C indol 3 ylglycerol 3 phosphate D glyceraldehyde 3 phosphate lyase (EC 4.1.2.8, 4.2.1.20), encoded by ACZ81_RS06890 or ACZ81_RS06895 or ACZ81_RS02270.
- L-Serine + indol → H2O + L-Tryptophan in the cytosol_0. L serine hydro lyase adding indole L tryptophan forming (EC 4.2.1.122, 4.2.1.20), encoded by ACZ81_RS06895 or ACZ81_RS06890 or ACZ81_RS02270.
- Chorismate → Prephenate in the cytosol_0. Chorismate pyruvatemutase (EC 5.4.99.5), encoded by ACZ81_RS06320 or ACZ81_RS06290.
- NAD + Prephenate → NADH + CO2 + p-hydroxyphenylpyruvate in the cytosol_0. Prephenate:NAD+ oxidoreductase(decarboxylating) (EC 1.3.1.12), encoded by ACZ81_RS06290.
- NADP + Prephenate → NADPH + CO2 + p-hydroxyphenylpyruvate in the cytosol_0. Prephenate:NADP+ oxidoreductase(decarboxylating) (EC 1.3.1.13), encoded by ACZ81_RS06290.
- H+ + Prephenate → H2O + CO2 + Phenylpyruvate in the cytosol_0. prephenate hydro lyase decarboxylating phenylpyruvate forming (EC 4.2.1.51, 4.2.1.91), encoded by ACZ81_RS06320.
- NH3 + Chorismate → H2O + Pyruvate + H+ + Anthranilate in the cytosol_0. chorismate pyruvate lyase amino accepting anthranilate forming (EC 4.1.3.27), encoded by ACZ81_RS15290 or ACZ81_RS06910 or ACZ81_RS01915 or ACZ81_RS06915.
- NADP + Shikimate ⇌ NADPH + H+ + 3-Dehydroshikimate in the cytosol_0. Shikimate NADP plus 3 oxidoreductase (EC 1.1.1.25, 1.1.1.282), encoded by ACZ81_RS00145.
- 3-Dehydroshikimate → H2O + Protocatechuate in the cytosol_0. 3-Dehydroshikimate hydro-lyase (EC 4.2.1.118), encoded by ACZ81_RS19110.
- H+ + Pretyrosine → H2O + CO2 + L-Phenylalanine in the cytosol_0. L arogenate hydro lyase decarboxylating L phenylalanine forming (EC 4.2.1.51, 4.2.1.91), encoded by ACZ81_RS06320.
- H2O + Phosphoenolpyruvate + D-Erythrose4-phosphate → Phosphate + DAHP in the cytosol_0. Phosphoenolpyruvate D erythrose 4 phosphate C 1 carboxyvinyltransferase phosphate hydrolysing 2 carboxy 2 oxoethyl forming (EC 2.5.1.54, 4.1.2.15), encoded by ACZ81_RS06285 or ACZ81_RS06705.
- DAHP → Phosphate + 5-Dehydroquinate in the cytosol_0. 2 Dehydro 3 deoxy D arabino heptonate 7 phosphate phosphate lyase cyclyzing (EC 4.2.3.4), encoded by ACZ81_RS01955.
- 5-Dehydroquinate → H2O + 3-Dehydroshikimate in the cytosol_0. 3-Dehydroquinate hydro-lyase (EC 4.2.1.10), encoded by ACZ81_RS12920 or ACZ81_RS19110.

Genes: ACZ81_RS06890, ACZ81_RS06895, ACZ81_RS02270, ACZ81_RS01960, ACZ81_RS09545, ACZ81_RS06290, ACZ81_RS01955, ACZ81_RS06905, ACZ81_RS06915, ACZ81_RS01915, ACZ81_RS06910, ACZ81_RS15290, ACZ81_RS06320, ACZ81_RS00145, ACZ81_RS05865, ACZ81_RS19110, ACZ81_RS06900, ACZ81_RS03130, ACZ81_RS10680, ACZ81_RS12920, ACZ81_RS06285, ACZ81_RS06705